# Biosynthesis of cofactors - Bordetella bronchiseptica RB50 (part 1 of 2)
KEGG pathway bbr01240
Organism: Bordetella bronchiseptica RB50 (Prokaryotes > Bacteria > Betaproteobacteria > Bordetella)
The steps and any description are KEGG's general ones. This genome's genes are matched to them by orthology.
Class: Pathway map

[Heme biosynthesis, plants and bacteria, glutamate => heme (module M00121, complete in this genome)]
1) L-Glutamate => L-Glutamyl-tRNA(Glu). tRNA(Glu) + L-Glutamate + ATP <=> L-Glutamyl-tRNA(Glu) + Diphosphate + AMP (R05578, EC 6.1.1.17). Catalysed by glutamyl-tRNA synthetase: gltX (BB4371).
2) L-Glutamyl-tRNA(Glu) => (S)-4-Amino-5-oxopentanoate. L-Glutamyl-tRNA(Glu) + NADPH + H+ <=> (S)-4-Amino-5-oxopentanoate + tRNA(Glu) + NADP+ (R04109, EC 1.2.1.70). Catalysed by glutamyl-tRNA reductase: hemA (BB0383).
3) (S)-4-Amino-5-oxopentanoate => 5-Aminolevulinate. 5-Aminolevulinate <=> (S)-4-Amino-5-oxopentanoate (R02272, EC 5.4.3.8). Catalysed by glutamate-1-semialdehyde 2,1-aminomutase: hemL (BB4409).
4) 5-Aminolevulinate => Porphobilinogen. 2 5-Aminolevulinate <=> Porphobilinogen + 2 H2O (R00036, EC 4.2.1.24). Catalysed by porphobilinogen synthase: hemB (BB0063).
5) Porphobilinogen => Hydroxymethylbilane. 4 Porphobilinogen + H2O <=> Hydroxymethylbilane + 4 Ammonia (R00084, EC 2.5.1.61). Catalysed by hydroxymethylbilane synthase: HemC (BB2085).
6) Hydroxymethylbilane => Uroporphyrinogen III. Hydroxymethylbilane <=> Uroporphyrinogen III + H2O (R03165, EC 4.2.1.75). Catalysed by uroporphyrinogen-III synthase: BB2086.
7) Uroporphyrinogen III => Coproporphyrinogen III. Uroporphyrinogen III <=> Coproporphyrinogen III + 4 CO2 (R03197, EC 4.1.1.37). Catalysed by uroporphyrinogen decarboxylase: hemE (BB4602).
8) Coproporphyrinogen III => Protoporphyrinogen IX. Coproporphyrinogen III + Oxygen <=> Protoporphyrinogen IX + 2 CO2 + 2 H2O (R03220, EC 1.3.3.3). Catalysed by coproporphyrinogen III oxidase: hemF (BB1869). Alternatively: Coproporphyrinogen III + 2 S-Adenosyl-L-methionine <=> Protoporphyrinogen IX + 2 CO2 + 2 L-Methionine + 2 5'-Deoxyadenosine (R06895, EC 1.3.98.3). Catalysed by oxygen-independent coproporphyrinogen III oxidase: hemN (BB2147).
9) Protoporphyrinogen IX => Protoporphyrin. Protoporphyrinogen IX + 3 Acceptor <=> Protoporphyrin + 3 Reduced acceptor (R12605, EC 1.3.99.-). Catalysed by protoporphyrinogen IX oxidase: BB3690, BB4443.
10) Protoporphyrin => Heme. Protoporphyrin + Fe2+ <=> Heme + 2 H+ (R00310, EC 4.98.1.1). Catalysed by protoporphyrin/coproporphyrin ferrochelatase: hemH (BB3938).

[Pimeloyl-ACP biosynthesis, BioC-BioH pathway, malonyl-ACP => pimeloyl-ACP (module M00572, complete in this genome)]
1) Malonyl-[acyl-carrier protein] => Malonyl-[acp] methyl ester. S-Adenosyl-L-methionine + Malonyl-[acyl-carrier protein] <=> S-Adenosyl-L-homocysteine + Malonyl-[acp] methyl ester (R09543, EC 2.1.1.197). Catalysed by malonyl-CoA O-methyltransferase: BB0290.
2) Malonyl-[acp] methyl ester => 3-Ketoglutaryl-[acp] methyl ester. Malonyl-[acp] methyl ester + Malonyl-[acyl-carrier protein] <=> 3-Ketoglutaryl-[acp] methyl ester + CO2 + Acyl-carrier protein (R10115, EC 2.3.1.179). Catalysed by 3-oxoacyl-[acyl-carrier-protein] synthase II: fabF (BB3754).
3) 3-Ketoglutaryl-[acp] methyl ester => 3-Hydroxyglutaryl-[acp] methyl ester. 3-Ketoglutaryl-[acp] methyl ester + NADPH + H+ <=> 3-Hydroxyglutaryl-[acp] methyl ester + NADP+ (R10116, EC 1.1.1.100). Catalysed by 3-oxoacyl-[acyl-carrier protein] reductase: BB0336, BB0416, BB0613, BB1149, BB1200, BB1496, fabG (BB2068), fabG (BB2264), BB2461, BB3270, BB3662, fabG (BB3665), fabG (BB3756), BB3823, BB3867, BB4150, BB4185, BB4686, fabG (BB4764), BB4780, BB4966.
4) 3-Hydroxyglutaryl-[acp] methyl ester => Enoylglutaryl-[acp] methyl ester. 3-Hydroxyglutaryl-[acp] methyl ester <=> Enoylglutaryl-[acp] methyl ester + H2O (R10117, EC 4.2.1.59). Catalysed by 3-hydroxyacyl-[acyl-carrier-protein] dehydratase: fabZ (BB2616).
5) Enoylglutaryl-[acp] methyl ester => Glutaryl-[acp] methyl ester. Enoylglutaryl-[acp] methyl ester + NADPH + H+ <=> Glutaryl-[acp] methyl ester + NADP+ (R10118, EC 1.3.1.10). Catalysed by enoyl-[acyl-carrier protein] reductase I: fabI (BB1383), fabI (BB4282).
6) Glutaryl-[acp] methyl ester => 3-Ketopimeloyl-[acp] methyl ester. Glutaryl-[acp] methyl ester + Malonyl-[acyl-carrier protein] <=> 3-Ketopimeloyl-[acp] methyl ester + CO2 + Acyl-carrier protein (R10119, EC 2.3.1.179). Catalysed by 3-oxoacyl-[acyl-carrier-protein] synthase II: fabF.
7) 3-Ketopimeloyl-[acp] methyl ester => 3-Hydroxypimeloyl-[acp] methyl ester. 3-Ketopimeloyl-[acp] methyl ester + NADPH + H+ <=> 3-Hydroxypimeloyl-[acp] methyl ester + NADP+ (R10120, EC 1.1.1.100). Catalysed by 3-oxoacyl-[acyl-carrier protein] reductase: BB0336, BB0416, BB0613, BB1149, BB1200, BB1496, fabG, BB2461, BB3270, BB3662, BB3823, BB3867, BB4150, BB4185, BB4686, BB4780, BB4966.
8) 3-Hydroxypimeloyl-[acp] methyl ester => Enoylpimeloyl-[acp] methyl ester. 3-Hydroxypimeloyl-[acp] methyl ester <=> Enoylpimeloyl-[acp] methyl ester + H2O (R10121, EC 4.2.1.59). Catalysed by 3-hydroxyacyl-[acyl-carrier-protein] dehydratase: fabZ.
9) Enoylpimeloyl-[acp] methyl ester => Pimeloyl-[acyl-carrier protein] methyl ester. Enoylpimeloyl-[acp] methyl ester + NADPH + H+ <=> Pimeloyl-[acyl-carrier protein] methyl ester + NADP+ (R10122, EC 1.3.1.10). Catalysed by enoyl-[acyl-carrier protein] reductase I: fabI.
10) Pimeloyl-[acyl-carrier protein] methyl ester => Pimeloyl-[acyl-carrier protein]. Pimeloyl-[acyl-carrier protein] methyl ester + H2O <=> Pimeloyl-[acyl-carrier protein] + Methanol (R09725, EC 3.1.1.85). Catalysed by pimeloyl-[acyl-carrier protein] methyl ester esterase: BB3334.

[Ubiquinone biosynthesis, prokaryotes, chorismate (+ polyprenyl-PP) => ubiquinol (module M00117, complete in this genome)]
1) Chorismate <=> 4-Hydroxybenzoate. 4-Hydroxybenzoate + Pyruvate <=> Chorismate (R01302, EC 4.1.3.40). Catalysed by chorismate lyase: BB2524.
2) 4-Hydroxybenzoate + all-trans-Polyprenyl diphosphate => 4-Hydroxy-3-polyprenylbenzoate. all-trans-Polyprenyl diphosphate + 4-Hydroxybenzoate <=> 4-Hydroxy-3-polyprenylbenzoate + Diphosphate (R05000, EC 2.5.1.39). Catalysed by 4-hydroxybenzoate polyprenyltransferase: BB0099.
3) 4-Hydroxy-3-polyprenylbenzoate => 2-Polyprenylphenol. 2-Polyprenylphenol + CO2 <=> 4-Hydroxy-3-polyprenylbenzoate (R04985, EC 4.1.1.98). Catalysed by 4-hydroxy-3-polyprenylbenzoate decarboxylase: ubiD (BB1372); flavin prenyltransferase: BB0387.
4) 2-Polyprenylphenol => 2-Polyprenyl-6-hydroxyphenol. 2-Polyprenylphenol + NADPH + H+ + Oxygen <=> 2-Polyprenyl-6-hydroxyphenol + NADP+ + H2O (R08768, EC 1.14.13.240). Catalysed by 2-polyprenylphenol 6-hydroxylase: BB4621.
5) 2-Polyprenyl-6-hydroxyphenol => 2-Polyprenyl-6-methoxyphenol. 2-Polyprenyl-6-hydroxyphenol + S-Adenosyl-L-methionine <=> 2-Polyprenyl-6-methoxyphenol + S-Adenosyl-L-homocysteine (R08769, EC 2.1.1.222). Catalysed by 2-polyprenyl-6-hydroxyphenyl methylase / 3-demethylubiquinone-9 3-methyltransferase: ubiG (BB3475).
6) 2-Polyprenyl-6-methoxyphenol => 2-Methoxy-6-all-trans-polyprenyl-1,4-benzoquinol. 2-Polyprenyl-6-methoxyphenol + Oxygen <=> 2-Methoxy-6-all-trans-polyprenyl-1,4-benzoquinol + H2O (R12658, EC 1.14.13.-). Catalysed by 2-octaprenyl-6-methoxyphenol hydroxylase: BB3998.
7) 2-Methoxy-6-all-trans-polyprenyl-1,4-benzoquinol => 5-Methoxy-2-methyl-3-(all-trans-polyprenyl)benzene-1,4-diol. S-Adenosyl-L-methionine + 2-Methoxy-6-all-trans-polyprenyl-1,4-benzoquinol <=> S-Adenosyl-L-homocysteine + 5-Methoxy-2-methyl-3-(all-trans-polyprenyl)benzene-1,4-diol (R09737, EC 2.1.1.201). Catalysed by demethylmenaquinone methyltransferase / 2-methoxy-6-polyprenyl-1,4-benzoquinol methylase: ubiE (BB4468).
8) 5-Methoxy-2-methyl-3-(all-trans-polyprenyl)benzene-1,4-diol => 3-Demethylubiquinol. 5-Methoxy-2-methyl-3-(all-trans-polyprenyl)benzene-1,4-diol + Reduced acceptor + Oxygen <=> 3-Demethylubiquinol + Acceptor + H2O (R12067, EC 1.14.99.60). Catalysed by 3-demethoxyubiquinol 3-hydroxylase: BB0874.
9) 3-Demethylubiquinol => Ubiquinol. S-Adenosyl-L-methionine + 3-Demethylubiquinol <=> S-Adenosyl-L-homocysteine + Ubiquinol (R12657, EC 2.1.1.64). Catalysed by 2-polyprenyl-6-hydroxyphenyl methylase / 3-demethylubiquinone-9 3-methyltransferase: ubiG.

[Siroheme biosynthesis, glutamyl-tRNA => siroheme (module M00846, complete in this genome)]
1) L-Glutamyl-tRNA(Glu) => (S)-4-Amino-5-oxopentanoate. Reaction R04109 (hemA), as in step 2 of module M00121.
2) (S)-4-Amino-5-oxopentanoate => 5-Aminolevulinate. Reaction R02272 (hemL), as in step 3 of module M00121.
3) 5-Aminolevulinate => Porphobilinogen. Reaction R00036 (hemB), as in step 4 of module M00121.
4) Porphobilinogen => Hydroxymethylbilane. Reaction R00084 (HemC), as in step 5 of module M00121.
5) Hydroxymethylbilane => Uroporphyrinogen III. Reaction R03165 (BB2086), as in step 6 of module M00121.
6) Uroporphyrinogen III => Precorrin 2. 2 S-Adenosyl-L-methionine + Uroporphyrinogen III <=> 2 S-Adenosyl-L-homocysteine + Precorrin 2 (R03194, EC 2.1.1.107). Catalysed by uroporphyrin-III C-methyltransferase / precorrin-2 dehydrogenase / sirohydrochlorin ferrochelatase: cysG (BB1367); uroporphyrin-III C-methyltransferase: BB2087.
7) Precorrin 2 => Sirohydrochlorin. Precorrin 2 + NAD+ <=> Sirohydrochlorin + NADH + H+ (R03947, EC 1.3.1.76). Catalysed by uroporphyrin-III C-methyltransferase / precorrin-2 dehydrogenase / sirohydrochlorin ferrochelatase: cysG.
8) Sirohydrochlorin => Siroheme. Siroheme + 2 H+ <=> Fe2+ + Sirohydrochlorin (R02864, EC 4.99.1.4). Catalysed by uroporphyrin-III C-methyltransferase / precorrin-2 dehydrogenase / sirohydrochlorin ferrochelatase: cysG.

[Pyrimidine ribonucleotide biosynthesis, UMP => UDP/UTP,CDP/CTP (module M00052, complete in this genome)]
1) UMP <=> UDP. ATP + UMP <=> ADP + UDP (R00158, EC 2.7.4.22). Catalysed by uridylate kinase: pyrH (BB2607).
2) UDP <=> UTP. ATP + UDP <=> ADP + UTP (R00156, EC 2.7.4.6). Catalysed by nucleoside-diphosphate kinase: ndk (BB3179).
3) UTP => CTP. ATP + UTP + Ammonia <=> ADP + Orthophosphate + CTP (R00571, EC 6.3.4.2). Catalysed by CTP synthase: pyrG (BB3706). Alternatively: ATP + UTP + L-Glutamine + H2O <=> ADP + Orthophosphate + CTP + L-Glutamate (R00573, EC 6.3.4.2). Catalysed by CTP synthase: pyrG.
4) CTP <=> CDP. ATP + CDP <=> ADP + CTP (R00570, EC 2.7.4.6). Catalysed by nucleoside-diphosphate kinase: ndk.

[Pantothenate biosynthesis, valine/L-aspartate => pantothenate (module M00119, complete in this genome)]
1) L-Valine <=> 3-Methyl-2-oxobutanoic acid. L-Valine + 2-Oxoglutarate <=> 3-Methyl-2-oxobutanoic acid + L-Glutamate (R01214, EC 2.6.1.42). Catalysed by branched-chain amino acid aminotransferase: BB3792, ilvE (BB3986).
2) 3-Methyl-2-oxobutanoic acid => 2-Dehydropantoate. 5,10-Methylenetetrahydrofolate + 3-Methyl-2-oxobutanoic acid + H2O <=> Tetrahydrofolate + 2-Dehydropantoate (R01226, EC 2.1.2.11). Catalysed by 3-methyl-2-oxobutanoate hydroxymethyltransferase: panB (BB4565).
3) 2-Dehydropantoate => (R)-Pantoate. (R)-Pantoate + NADP+ <=> 2-Dehydropantoate + NADPH + H+ (R02472, EC 1.1.1.169). Catalysed by 2-dehydropantoate 2-reductase: BB2814, BB4975.
4) New starting compound: L-Aspartate => beta-Alanine. L-Aspartate <=> beta-Alanine + CO2 (R00489, EC 4.1.1.11). Catalysed by aspartate 1-decarboxylase: panD (BB3211).
5) (R)-Pantoate + beta-Alanine => Pantothenate. ATP + (R)-Pantoate + beta-Alanine <=> AMP + Diphosphate + Pantothenate (R02473, EC 6.3.2.1). Catalysed by pantoate--beta-alanine ligase: panC (BB4438).

[Coenzyme A biosynthesis, pantothenate => CoA (module M00120, complete in this genome)]
1) Pantothenate => D-4'-Phosphopantothenate. ATP + Pantothenate <=> ADP + D-4'-Phosphopantothenate (R03018, EC 2.7.1.33). Catalysed by type III pantothenate kinase: baf (BB0160).
2) D-4'-Phosphopantothenate => (R)-4'-Phosphopantothenoyl-L-cysteine. CTP + D-4'-Phosphopantothenate + L-Cysteine <=> CMP + Diphosphate + (R)-4'-Phosphopantothenoyl-L-cysteine (R04231, EC 6.3.2.5). Catalysed by phosphopantothenoylcysteine decarboxylase / phosphopantothenate---cysteine ligase: dfp (BB2170).
3) (R)-4'-Phosphopantothenoyl-L-cysteine => Pantetheine 4'-phosphate. (R)-4'-Phosphopantothenoyl-L-cysteine <=> Pantetheine 4'-phosphate + CO2 (R03269, EC 4.1.1.36). Catalysed by phosphopantothenoylcysteine decarboxylase / phosphopantothenate---cysteine ligase: dfp.
4) Pantetheine 4'-phosphate => Dephospho-CoA. ATP + Pantetheine 4'-phosphate <=> Diphosphate + Dephospho-CoA (R03035, EC 2.7.7.3). Catalysed by pantetheine-phosphate adenylyltransferase: coaD (BB0941).
5) Dephospho-CoA => CoA. ATP + Dephospho-CoA <=> ADP + CoA (R00130, EC 2.7.1.24). Catalysed by dephospho-CoA kinase: coaE (BB4434).

[Biotin biosynthesis, pimeloyl-ACP/CoA => biotin (module M00123, complete in this genome)]
1) Pimeloyl-[acyl-carrier protein] => 8-Amino-7-oxononanoate. Pimeloyl-[acyl-carrier protein] + L-Alanine <=> 8-Amino-7-oxononanoate + Acyl-carrier protein + CO2 (R10124, EC 2.3.1.47). Catalysed by 8-amino-7-oxononanoate synthase: BB3333.
2) New starting compound: Pimeloyl-CoA => 8-Amino-7-oxononanoate. Pimeloyl-CoA + L-Alanine <=> 8-Amino-7-oxononanoate + CoA + CO2 (R03210, EC 2.3.1.47). Catalysed by 8-amino-7-oxononanoate synthase: BB3333.
3) 8-Amino-7-oxononanoate => 7,8-Diaminononanoate. S-Adenosyl-L-methionine + 8-Amino-7-oxononanoate <=> S-Adenosyl-4-methylthio-2-oxobutanoate + 7,8-Diaminononanoate (R03231, EC 2.6.1.62). Catalysed by adenosylmethionine---8-amino-7-oxononanoate aminotransferase: bioA (BB3332).
4) 7,8-Diaminononanoate => Dethiobiotin. ATP + 7,8-Diaminononanoate + CO2 <=> ADP + Orthophosphate + Dethiobiotin (R03182, EC 6.3.3.3). Catalysed by dethiobiotin synthetase: BB3335.
5) Dethiobiotin => Biotin. Dethiobiotin + Sulfur donor + 2 S-Adenosyl-L-methionine + 2 e- + 2 H+ <=> Biotin + 2 L-Methionine + 2 5'-Deoxyadenosine (R01078, EC 2.8.1.6). Catalysed by biotin synthase: BB1337.

[Molybdenum cofactor biosynthesis, GTP => molybdenum cofactor (module M00880, complete in this genome)]
1) GTP => (8S)-3',8-Cyclo-7,8-dihydroguanosine 5'-triphosphate. GTP + S-Adenosyl-L-methionine + Reduced acceptor <=> (8S)-3',8-Cyclo-7,8-dihydroguanosine 5'-triphosphate + 5'-Deoxyadenosine + L-Methionine + Acceptor (R09394, EC 4.1.99.22). Catalysed by GTP 3',8-cyclase: moaA (BB1325).
2) (8S)-3',8-Cyclo-7,8-dihydroguanosine 5'-triphosphate => Precursor Z. (8S)-3',8-Cyclo-7,8-dihydroguanosine 5'-triphosphate + H2O <=> Precursor Z + Diphosphate (R11372, EC 4.6.1.17). Catalysed by cyclic pyranopterin monophosphate synthase: moaC (BB1330).
3) Precursor Z => Molybdopterin. Precursor Z + 2 Thiocarboxy-[sulfur-carrier protein] <=> Molybdopterin + 2 Sulfur-carrier protein (R09395, EC 2.8.1.12). Catalysed by molybdopterin synthase catalytic subunit: moaE (BB1328).
4) Molybdopterin => Adenylated molybdopterin. ATP + Molybdopterin <=> Diphosphate + Adenylated molybdopterin (R09726, EC 2.7.7.75). Catalysed by molybdopterin adenylyltransferase: moaB (BB1327); molybdopterin adenylyltransferase: mog (BB1396).
5) Adenylated molybdopterin => Molybdoenzyme molybdenum cofactor. Adenylated molybdopterin + Molybdate <=> Molybdoenzyme molybdenum cofactor + AMP + H2O (R09735, EC 2.10.1.1). Catalysed by molybdopterin molybdotransferase: moeA (BB1326), moeA (BB2114).

[Adenine ribonucleotide biosynthesis, IMP => ADP,ATP (module M00049, complete in this genome)]
1) IMP => N6-(1,2-Dicarboxyethyl)-AMP. GTP + IMP + L-Aspartate <=> GDP + Orthophosphate + N6-(1,2-Dicarboxyethyl)-AMP (R01135, EC 6.3.4.4). Catalysed by adenylosuccinate synthase: purA (BB3165).
2) N6-(1,2-Dicarboxyethyl)-AMP => AMP. N6-(1,2-Dicarboxyethyl)-AMP <=> Fumarate + AMP (R01083, EC 4.3.2.2). Catalysed by adenylosuccinate lyase: purB (BB1953).
3) AMP => ADP. ATP + AMP <=> 2 ADP (R00127, EC 2.7.4.3). Catalysed by adenylate kinase: adK (BB2005).
4) ADP => ATP. ATP + NDP <=> ADP + Nucleoside triphosphate (R00331, EC 2.7.4.6). Catalysed by nucleoside-diphosphate kinase: ndk.

[Lipoic acid biosynthesis, plants and bacteria, octanoyl-ACP => dihydrolipoyl-E2/H (module M00881, complete in this genome)]
1) Octanoyl-[acp] => [Lipoyl-carrier protein E2]-N6-octanoyl-L-lysine. Octanoyl-[acp] + Lipoyl-carrier protein E2 <=> [Lipoyl-carrier protein E2]-N6-octanoyl-L-lysine + Acyl-carrier protein (R12427, EC 2.3.1.181). Catalysed by lipoyl(octanoyl) transferase: lipB (BB0171).
2) [Lipoyl-carrier protein E2]-N6-octanoyl-L-lysine => Enzyme N6-(dihydrolipoyl)lysine. [Lipoyl-carrier protein E2]-N6-octanoyl-L-lysine + [Fe-S] cluster scaffold protein carrying a [4Fe-4S]2+ cluster + 2 S-Adenosyl-L-methionine + 2 Reduced [2Fe-2S] ferredoxin + 8 H+ <=> Enzyme N6-(dihydrolipoyl)lysine + [Fe-S] cluster scaffold protein + 2 Hydrogen sulfide + 4 Fe2+ + 2 L-Methionine + 2 5'-Deoxyadenosine + 2 Oxidized [2Fe-2S] ferredoxin (R12423, EC 2.8.1.8). Catalysed by lipoyl synthase: lipA (BB0172).
3) From the substrate of step 1: Octanoyl-[acp] => [Glycine cleavage system H]-N6-octanoyl-L-lysine. Octanoyl-[acp] + Glycine cleavage system H <=> [Glycine cleavage system H]-N6-octanoyl-L-lysine + Acyl-carrier protein (R12428, EC 2.3.1.181). Catalysed by lipoyl(octanoyl) transferase: lipB.
4) [Glycine cleavage system H]-N6-octanoyl-L-lysine => Dihydrolipoylprotein. [Glycine cleavage system H]-N6-octanoyl-L-lysine + [Fe-S] cluster scaffold protein carrying a [4Fe-4S]2+ cluster + 2 S-Adenosyl-L-methionine + 2 Reduced [2Fe-2S] ferredoxin + 8 H+ <=> Dihydrolipoylprotein + [Fe-S] cluster scaffold protein + 2 Hydrogen sulfide + 4 Fe2+ + 2 L-Methionine + 2 5'-Deoxyadenosine + 2 Oxidized [2Fe-2S] ferredoxin (R12424, EC 2.8.1.8). Catalysed by lipoyl synthase: lipA.

[Glutathione biosynthesis, glutamate => glutathione (module M00118, complete in this genome)]
1) L-Glutamate => gamma-L-Glutamyl-L-cysteine. ATP + L-Glutamate + L-Cysteine <=> ADP + Orthophosphate + gamma-L-Glutamyl-L-cysteine (R00894, EC 6.3.2.2). Catalysed by glutamate---cysteine ligase: gshA (BB4560).
2) gamma-L-Glutamyl-L-cysteine => Glutathione. ATP + gamma-L-Glutamyl-L-cysteine + Glycine <=> ADP + Orthophosphate + Glutathione (R00497, EC 6.3.2.3). Catalysed by glutathione synthase: gshB (BB2152).

[Riboflavin biosynthesis, plants and bacteria, GTP => riboflavin/FMN/FAD (module M00125, partly present)]
1) GTP => 2,5-Diamino-6-(5-phospho-D-ribosylamino)pyrimidin-4(3H)-one. GTP + 4 H2O <=> Formate + 2,5-Diamino-6-(5-phospho-D-ribosylamino)pyrimidin-4(3H)-one + 2 Orthophosphate (R00425, EC 3.5.4.25). Catalysed by 3,4-dihydroxy 2-butanone 4-phosphate synthase / GTP cyclohydrolase II: ribB (BB0951).
2) 2,5-Diamino-6-(5-phospho-D-ribosylamino)pyrimidin-4(3H)-one => 5-Amino-6-(5'-phosphoribosylamino)uracil. 2,5-Diamino-6-(5-phospho-D-ribosylamino)pyrimidin-4(3H)-one + H2O <=> 5-Amino-6-(5'-phosphoribosylamino)uracil + Ammonia (R03459, EC 3.5.4.26). Catalysed by diaminohydroxyphosphoribosylaminopyrimidine deaminase / 5-amino-6-(5-phosphoribosylamino)uracil reductase: BB4344.
3) 5-Amino-6-(5'-phosphoribosylamino)uracil => 5-Amino-6-(5'-phospho-D-ribitylamino)uracil. 5-Amino-6-(5'-phospho-D-ribitylamino)uracil + NADP+ <=> 5-Amino-6-(5'-phosphoribosylamino)uracil + NADPH + H+ (R03458, EC 1.1.1.193). Catalysed by diaminohydroxyphosphoribosylaminopyrimidine deaminase / 5-amino-6-(5-phosphoribosylamino)uracil reductase: BB4344.
4) 5-Amino-6-(5'-phospho-D-ribitylamino)uracil => 5-Amino-6-(1-D-ribitylamino)uracil. Reaction R07280. No gene is listed for this step.
5) New starting compound: D-Ribulose 5-phosphate => L-3,4-Dihydroxybutan-2-one 4-phosphate. D-Ribulose 5-phosphate <=> L-3,4-Dihydroxybutan-2-one 4-phosphate + Formate (R07281, EC 4.1.99.12). Catalysed by 3,4-dihydroxy 2-butanone 4-phosphate synthase: ribB (BB4971); 3,4-dihydroxy 2-butanone 4-phosphate synthase / GTP cyclohydrolase II: ribB.
